model (cdalldorf/coralme): Arginine and proline metabolism
Organism: an organism or community that the file does not name
38 reactions and 44 genes.
The model file names no subsystems; reactions are grouped by the subsystem or pathway that their identifiers have in BiGG, VMH, KEGG or MetaCyc, so a group may be only a fragment of its pathway.

1. Acetylornithine deacetylase (ACODA), EC 3.5.1.14, 3.5.1.16, 2.3.1.1, 2.3.1.35
   N2-Acetyl-L-ornithine + H2O => Acetate + Ornithine  (cytosol)
   Genes: G_PA14_68770 [JHW37_27875] or G_PA14_57210 [JHW37_23565]
   Rhea 15941, 15942; KEGG R00669; MetaNetX MNXR95377

2. Ornithine carbamoyltransferase (OCBT), EC 2.1.3.3
   Carbamoyl phosphate + Ornithine <=> L-Citrulline + H+ + Phosphate  (cytosol)
   Genes: G_PA14_18610 [JHW37_07150] and G_PA14_68340 [JHW37_27700]
   Rhea 19513, 19514; KEGG R01398; MetaNetX MNXR102137

3. Argininosuccinate synthase (ARGSS), EC 6.3.4.5
   L-Aspartate + ATP + L-Citrulline => AMP + N(omega)-(L-Arginino)succinate + H+ + Diphosphate  (cytosol)
   Genes: G_PA14_18740 [JHW37_07250]
   Rhea 10932, 10933; KEGG R01954; MetaNetX MNXR138060

4. Argininosuccinate lyase (ARGSL), EC 4.3.2.1
   N(omega)-(L-Arginino)succinate <=> L-Arginine + Fumarate  (cytosol)
   Genes: G_PA14_69500 [JHW37_28170]
   Rhea 24020, 24021; KEGG R01086; MetaNetX MNXR138059

5. Arginine decarboxylase (ARGDC), EC 4.1.1.19
   L-Arginine + H+ => Agmatine + CO2  (cytosol)
   Genes: G_PA14_63990 [JHW37_25985] or G_PA14_41020 [JHW37_16450]
   Rhea 17641, 17642; KEGG R00566; MetaNetX MNXR95940

6. Arginine succinyltransferase (AST), EC 2.3.1.109
   L-Arginine + Succinyl-CoA => Coenzyme A + H+ + N2-Succinyl-L-arginine  (cytosol)
   Genes: G_PA14_52690 [JHW37_21830] and G_PA14_52700 [JHW37_21835]
   Rhea 15185, 15186; KEGG R00832; MetaNetX MNXR96115

7. Succinylarginine dihydrolase (SADH), EC 3.5.3.23
   2 H2O + 2 H+ + N2-Succinyl-L-arginine => CO2 + 2 Ammonium + N2-Succinyl-L-ornithine  (cytosol)
   Genes: G_PA14_52660 [JHW37_21820]
   Rhea 19533, 19534; KEGG R04189; MetaNetX MNXR104239

8. Succinylornithine transaminase (SOTA), EC 2.6.1.81, 2.6.1.11, 2.6.1.17
   2-Oxoglutarate + N2-Succinyl-L-ornithine => L-Glutamate + N2-Succinyl-L-glutamate 5-semialdehyde  (cytosol)
   Genes: G_PA14_52720 [JHW37_21840]
   Rhea 16953, 16954; KEGG R04217; MetaNetX MNXR104477

9. N-acetylglutamate synthase (ACGS), EC 2.3.1.1, 2.3.1.35
   Acetyl-CoA + L-Glutamate => N-Acetyl-L-glutamate + Coenzyme A + H+  (cytosol)
   Genes: G_PA14_68740 [JHW37_27865] or G_PA14_57210 [JHW37_23565]
   Rhea 24292, 24293; KEGG R00259; MetaNetX MNXR95259

10. Acetylglutamate kinase (ACGK), EC 2.7.2.8
   N-Acetyl-L-glutamate + ATP => N-Acetyl-L-glutamyl 5-phosphate + ADP  (cytosol)
   Genes: G_PA14_70280 [JHW37_28470]
   Rhea 14629, 14630; KEGG R02649; MetaNetX MNXR95256

11. N-acetyl-g-glutamyl-phosphate reductase (AGPR), EC 1.2.1.38
   N-Acetyl-L-glutamate 5-semialdehyde + Nicotinamide adenine dinucleotide phosphate + Phosphate <=> N-Acetyl-L-glutamyl 5-phosphate + H+ + Nicotinamide adenine dinucleotide phosphate - reduced  (cytosol)
   Genes: G_PA14_08480 [JHW37_03220]
   Rhea 21588, 21589; KEGG R03443; MetaNetX MNXR95530

12. Acetylornithine transaminase (ACOTA), EC 2.6.1.11, 2.6.1.17
   N2-Acetyl-L-ornithine + 2-Oxoglutarate <=> N-Acetyl-L-glutamate 5-semialdehyde + L-Glutamate  (cytosol)
   Genes: G_PA14_52720 [JHW37_21840]
   Rhea 18049, 18050; KEGG R02283; MetaNetX MNXR95388

13. N-acetylornithine deacetylase (NACODA), EC 3.5.1.16
   N-Acetyl-L-glutamate 5-semialdehyde + H2O => Acetate + L-Glutamate 5-semialdehyde  (cytosol)
   Genes: G_PA14_68770 [JHW37_27875] or G_PA14_71180 [JHW37_28830]
   Rhea 30503, 30504; MetaNetX MNXR101860

14. L-glutamate 5-semialdehyde dehydratase (spontaneous) (G5SADs)
   L-Glutamate 5-semialdehyde => 1-Pyrroline-5-carboxylate + H2O + H+  (cytosol)
   Genes: PA_s0001
   Rhea 28234, 28235; KEGG R03314; MetaNetX MNXR99897

15. 1-pyrroline-5-carboxylate dehydrogenase (P5CD), EC 1.2.1.88, 1.5.1.12, 1.5.5.2
   1-Pyrroline-5-carboxylate + 2 H2O + Nicotinamide adenine dinucleotide => L-Glutamate + H+ + Nicotinamide adenine dinucleotide - reduced  (cytosol)
   Genes: G_PA14_54170 [JHW37_22470]
   Rhea 16417, 16418; KEGG R00707; MetaNetX MNXR102301

16. Glutamate 5-kinase (GLU5K), EC 2.7.2.11
   ATP + L-Glutamate => ADP + L-Glutamate 5-phosphate  (cytosol)
   Genes: G_PA14_60420 [JHW37_24480]
   Rhea 14877, 14878; KEGG R00239; MetaNetX MNXR100277

17. Glutamate-5-semialdehyde dehydrogenase (G5SD), EC 1.2.1.41
   L-Glutamate 5-phosphate + H+ + Nicotinamide adenine dinucleotide phosphate - reduced => L-Glutamate 5-semialdehyde + Nicotinamide adenine dinucleotide phosphate + Phosphate  (cytosol)
   Genes: G_PA14_12010 [JHW37_04605]
   Rhea 19541, 19542; KEGG R03313; MetaNetX MNXR99896

18. 2-keto-4-methylthiobutyrate transamination (UNK3), EC 2.6.1.5, 2.6.1.57, 2.6.1.-
   2-keto-4-methylthiobutyrate + L-Glutamate => 2-Oxoglutarate + L-Methionine  (cytosol)
   Genes: G_PA14_14940 [JHW37_05790]
   Rhea 25796, 25797; KEGG R07396; MetaNetX MNXR95923

19. 4-aminobutyrate transaminase (ABTA), EC 2.6.1.19, 2.6.1.22
   4-Aminobutanoate + 2-Oxoglutarate => L-Glutamate + Succinic semialdehyde  (cytosol)
   Genes: G_PA14_03450 [JHW37_01230]
   Rhea 23352, 23353; KEGG R01648; MetaNetX MNXR95186

20. Succinate-semialdehyde dehydrogenase (NADP) (SSALy), EC 1.2.1.16, 1.2.1.79, 1.2.1.20
   H2O + Nicotinamide adenine dinucleotide phosphate + Succinic semialdehyde => 2 H+ + Nicotinamide adenine dinucleotide phosphate - reduced + Succinate  (cytosol)
   Genes: G_PA14_03430 [JHW37_01225]
   Rhea 13213, 13214; KEGG R00714; MetaNetX MNXR104541

21. Putrescine Transaminase (PTRCTA), EC 2.6.1.29, 2.6.1.82, 2.6.1.-
   2-Oxoglutarate + Putrescine => 4-Aminobutanal + L-Glutamate  (cytosol)
   Genes: G_PA14_03900 [JHW37_01385]
   Rhea 23816, 23817; KEGG R01155; MetaNetX MNXR103337

22. Aminobutyraldehyde dehydrogenase (ABUTD), EC 1.2.1.-, 1.2.1.19, 1.2.1.3, 1.2.1.54
   4-Aminobutanal + H2O + Nicotinamide adenine dinucleotide => 4-Aminobutanoate + 2 H+ + Nicotinamide adenine dinucleotide - reduced  (cytosol)
   Genes: G_PA14_70140 [JHW37_28415]
   Rhea 19105, 19106; KEGG R02549; MetaNetX MNXR95191

23. Pyrroline-5-carboxylate reductase (P5CR), EC 1.5.1.2
   1-Pyrroline-5-carboxylate + 2 H+ + Nicotinamide adenine dinucleotide phosphate - reduced => Nicotinamide adenine dinucleotide phosphate + L-Proline  (cytosol)
   Genes: G_PA14_05150 [JHW37_01865]
   Rhea 14109, 14110; KEGG R01251; MetaNetX MNXR102302

24. Proline dehydrogenase (PROD2), EC 1.5.-.-, 1.5.99.8, 1.2.1.88, 1.5.5.2
   Flavin adenine dinucleotide oxidized + L-Proline => 1-Pyrroline-5-carboxylate + Flavin adenine dinucleotide reduced + H+  (cytosol)
   Genes: G_PA14_54170 [JHW37_22470]
   Rhea 26124, 26125; KEGG R10507; MetaNetX MNXR103187

25. Succinylglutamic semialdehyde dehydrogenase (SGSAD), EC 1.2.1.71
   H2O + Nicotinamide adenine dinucleotide + N2-Succinyl-L-glutamate 5-semialdehyde => 2 H+ + Nicotinamide adenine dinucleotide - reduced + N2-Succinyl-L-glutamate  (cytosol)
   Genes: G_PA14_52670 [JHW37_21825]
   Rhea 10812, 10813; KEGG R05049; MetaNetX MNXR104368

26. Succinylglutamate desuccinylase (SGDS), EC 3.5.1.96
   H2O + N2-Succinyl-L-glutamate => L-Glutamate + Succinate  (cytosol)
   Genes: G_PA14_52630 [JHW37_21810]
   Rhea 15169, 15170; KEGG R00411; MetaNetX MNXR104362

27. L-Arginine amidinohydrolase (rxn00394), EC 3.5.3.17, 3.5.3.8, 3.5.3.7
   L-Arginine + H2O => Ornithine + Urea  (cytosol)
   Genes: G_PA14_46070 [JHW37_18310] or G_PA14_03770 [JHW37_01330] or G_PA14_23170 [JHW37_08825]

28. Ornithine cyclodeaminase (ORNCD), EC 4.3.1.12, 1.4.1.-
   Ornithine => Ammonium + L-Proline  (cytosol)
   Genes: G_PA14_14020 [JHW37_05405]
   Rhea 24368, 24369; KEGG R00671; MetaNetX MNXR102218

29. Ornithine Decarboxylase (ORNDC), EC 4.1.1.17
   H+ + Ornithine => CO2 + Putrescine  (cytosol)
   Genes: G_PA14_58630 [JHW37_24155]
   Rhea 22964, 22965; KEGG R00670; MetaNetX MNXR102209

30. Spermidine synthase (SPMS), EC 2.5.1.16
   S-Adenosylmethioninamine + Putrescine => 5-Methylthioadenosine + H+ + Spermidine  (cytosol)
   Genes: G_PA14_63120 [JHW37_25665] or G_PA14_42690 [JHW37_16945]
   Rhea 12721, 12722; KEGG R01920; MetaNetX MNXR95860

31. 5  methylthioadenosine phosphorylase (MTAP), EC 2.4.2.28, 2.4.2.44
   5-Methylthioadenosine + Phosphate => 5-Methylthio-5-deoxy-D-ribose 1-phosphate + Adenine  (cytosol)
   Genes: G_PA14_25210 [JHW37_09790]
   Rhea 11852, 11853; KEGG R01402; MetaNetX MNXR101745

32. 5-methylthioribose-1-phosphate isomerase (MTRI), EC 5.3.1.23
   5-Methylthio-5-deoxy-D-ribose 1-phosphate <=> 5-Methylthio-5-deoxy-D-ribulose 1-phosphate  (cytosol)
   Genes: G_PA14_23250 [JHW37_08855]
   Rhea 19989, 19990; KEGG R04420; MetaNetX MNXR101759

33. 5-Methylthio-5-deoxy-D-ribulose 1-phosphate dehydratase (MDRPD), EC 4.2.1.109
   5-Methylthio-5-deoxy-D-ribulose 1-phosphate => 2,3-diketo-5-methylthio-1-phosphopentane + H2O  (cytosol)
   Genes: G_PA14_42740 [JHW37_16970]
   Rhea 15549, 15550; KEGG R07392; MetaNetX MNXR125830

34. Adenosylmethionine decarboxylase (ADMDC), EC 4.1.1.50
   S-Adenosyl-L-methionine + H+ => S-Adenosylmethioninamine + CO2  (cytosol)
   Genes: G_PA14_08390 [JHW37_03180] or G_PA14_63110 [JHW37_25660]
   Rhea 15981, 15982; KEGG R00178; MetaNetX MNXR95455

35. Aminopeptidase (pro-gly) (AMPTASEPG), EC 3.4.11.1, 3.4.11.2
   H2O + L-Prolinylglycine => Glycine + L-Proline  (cytosol)
   Genes: G_PA14_14470 [JHW37_05625] or G_PA14_24270 [JHW37_09310]
   Rhea 28799, 28800; MetaNetX MNXR95829

36. 4 Guanidinobutanoate (GDBTALDH), EC 1.2.1.54, 1.2.1.-
   4-Guanidinobutanal + H2O + Nicotinamide adenine dinucleotide => 4 Guanidinobutanoate + 2 H+ + Nicotinamide adenine dinucleotide - reduced  (cytosol)
   Genes: G_PA14_70140 [JHW37_28415]
   Rhea 14381, 14382; KEGG R03177; MetaNetX MNXR100083

37. 4-Guanidinobutanoate amidinohydrolase (GUDBUTNAH), EC 3.5.3.7
   4 Guanidinobutanoate + H2O => 4-Aminobutanoate + Urea  (cytosol)
   Genes: G_PA14_46070 [JHW37_18310]
   Rhea 19501, 19502; KEGG R01990; MetaNetX MNXR100467

38. Carbamoyl-phosphate synthase (glutamine-hydrolysing) (CBPS), EC 6.3.5.5
   2 ATP + L-Glutamine + H2O + Bicarbonate => 2 ADP + Carbamoyl phosphate + L-Glutamate + 2 H+ + Phosphate  (cytosol)
   Genes: G_PA14_62910 [JHW37_25575] and G_PA14_62930 [JHW37_25585]
   Rhea 18633, 18634; KEGG R00575; MetaNetX MNXR96485